A KEGG organism pathway
Organism: Mycobacterium intracellulare ATCC 13950 (Prokaryotes > Bacteria > Actinomycetota > Mycobacterium)
The steps and any description are KEGG's general ones. This genome's genes are matched to them by orthology.

Reactions
* di-trans,poly-cis-Undecaprenyl diphosphate => di-trans,poly-cis-Undecaprenyl phosphate. di-trans,poly-cis-Undecaprenyl diphosphate + H2O <=> di-trans,poly-cis-Undecaprenyl phosphate + Orthophosphate (R05627, EC 3.6.1.27). Catalysed by undecaprenyl-diphosphatase: OCU_26690.
* UDP-N-acetyl-D-glucosamine + di-trans,poly-cis-Undecaprenyl phosphate => N-Acetyl-alpha-D-glucosaminyl-diphospho-ditrans,octacis-undecaprenol. UDP-N-acetyl-D-glucosamine + di-trans,poly-cis-Undecaprenyl phosphate <=> N-Acetyl-alpha-D-glucosaminyl-diphospho-ditrans,octacis-undecaprenol + UMP (R12859, EC 2.7.8.33). Catalysed by UDP-GlcNAc:undecaprenyl-phosphate/decaprenyl-phosphate GlcNAc-1-phosphate transferase: OCU_16020.

Name of this pathway: Teichoic acid biosynthesis - Mycobacterium intracellulare ATCC 13950
KEGG pathway mia00552
Class: Metabolism > Glycan biosynthesis and metabolism
